Pathway: Biosynthesis of secondary metabolites - Hydrogenophaga sp. BPS33 (part 3 of 3)
KEGG pathway hyn01110
Organism: Hydrogenophaga sp. BPS33 (Prokaryotes > Bacteria > Betaproteobacteria > Hydrogenophaga)
Projected from a reference pathway through KEGG orthologs, so not all of it need apply to this organism.

Further reactions:
- Links Triacylglycerol and 1,2-Diacyl-sn-glycerol. Triacylglycerol + CoA <=> 1,2-Diacyl-sn-glycerol + Acyl-CoA (R02251, EC 2.3.1.20). Catalysed by wax synthase / diacylglycerol O-acyltransferase: F9K07_05380.
- Phosphatidylcholine <=> (9Z,12Z,15Z)-Octadecatrienoic acid. Phosphatidylcholine + H2O <=> 1-Acyl-sn-glycero-3-phosphocholine + (9Z,12Z,15Z)-Octadecatrienoic acid (R07859, EC 3.1.1.4). Catalysed by phospholipase A1/A2: F9K07_27765.
- Phosphatidylcholine <=> (9Z,12Z,15Z)-Octadecatrienoic acid. Phosphatidylcholine + H2O <=> 2-Acyl-sn-glycero-3-phosphocholine + (9Z,12Z,15Z)-Octadecatrienoic acid (R07860, EC 3.1.1.32). Catalysed by phospholipase A1/A2: F9K07_27765.
- Phosphatidylethanolamine <=> Phosphatidyl-N-methylethanolamine. S-Adenosyl-L-methionine + Phosphatidylethanolamine <=> S-Adenosyl-L-homocysteine + Phosphatidyl-N-methylethanolamine (R02056, EC 2.1.1.17). Catalysed by phosphatidylethanolamine/phosphatidyl-N-methylethanolamine N-methyltransferase: F9K07_29530.
- Phosphatidyl-N-methylethanolamine <=> Phosphatidyl-N-dimethylethanolamine. S-Adenosyl-L-methionine + Phosphatidyl-N-methylethanolamine <=> S-Adenosyl-L-homocysteine + Phosphatidyl-N-dimethylethanolamine (R03424, EC 2.1.1.71). Catalysed by phosphatidylethanolamine/phosphatidyl-N-methylethanolamine N-methyltransferase: F9K07_29530.
- Phosphatidyl-N-dimethylethanolamine <=> Phosphatidylcholine. S-Adenosyl-L-methionine + Phosphatidyl-N-dimethylethanolamine <=> S-Adenosyl-L-homocysteine + Phosphatidylcholine (R01320, EC 2.1.1.71). Catalysed by phosphatidylethanolamine/phosphatidyl-N-methylethanolamine N-methyltransferase: F9K07_29530.
- ADP <=> ATP. ATP + NDP <=> ADP + Nucleoside triphosphate (R00331, EC 2.7.4.6). Catalysed by nucleoside-diphosphate kinase: F9K07_13330.
- L-Glutamate 5-semialdehyde <=> L-Glutamyl 5-phosphate. L-Glutamate 5-semialdehyde + Orthophosphate + NADP+ <=> L-Glutamyl 5-phosphate + NADPH + H+ (R03313, EC 1.2.1.41). Catalysed by glutamate-5-semialdehyde dehydrogenase: F9K07_28115.
- N-Acetyl-L-glutamate 5-semialdehyde <=> N-Acetyl-L-glutamate 5-phosphate. N-Acetyl-L-glutamate 5-semialdehyde + Orthophosphate + NADP+ <=> N-Acetyl-L-glutamate 5-phosphate + NADPH + H+ (R03443, EC 1.2.1.38). Catalysed by N-acetyl-gamma-glutamyl-phosphate reductase: argC (F9K07_28945).
- L-Ornithine <=> L-Proline. L-Ornithine <=> L-Proline + Ammonia (R00671, EC 4.3.1.12). Catalysed by ornithine cyclodeaminase: F9K07_23435.
- sn-Glycerol 3-phosphate <=> Glycerone phosphate. sn-Glycerol 3-phosphate + NAD+ <=> Glycerone phosphate + NADH + H+ (R00842, EC 1.1.1.94). Catalysed by glycerol-3-phosphate dehydrogenase (NAD(P)+): F9K07_24885.
- sn-Glycerol 3-phosphate <=> Glycerone phosphate. sn-Glycerol 3-phosphate + NADP+ <=> Glycerone phosphate + NADPH + H+ (R00844, EC 1.1.1.94). Catalysed by glycerol-3-phosphate dehydrogenase (NAD(P)+): F9K07_24885.
- sn-Glycerol 3-phosphate <=> Glycerone phosphate. sn-Glycerol 3-phosphate + FAD <=> Glycerone phosphate + FADH2 (R00848, EC 1.1.5.3). Catalysed by glycerol-3-phosphate dehydrogenase: F9K07_00275, F9K07_03490.
- sn-Glycerol 3-phosphate <=> 1-Acyl-sn-glycerol 3-phosphate. Acyl phosphate + sn-Glycerol 3-phosphate <=> 1-Acyl-sn-glycerol 3-phosphate + Orthophosphate (R12241, EC 2.3.1.275). Catalysed by acyl phosphate:glycerol-3-phosphate acyltransferase: plsY (F9K07_22510).
- D-Ribulose 5-phosphate <=> D-Xylulose 5-phosphate (R01529, EC 5.1.3.1). Catalysed by ribulose-phosphate 3-epimerase: F9K07_26995.
- 2-Polyprenyl-6-methoxy-1,4-benzoquinone <=> 2-Polyprenyl-3-methyl-6-methoxy-1,4-benzoquinone. 2-Polyprenyl-6-methoxy-1,4-benzoquinone + S-Adenosyl-L-methionine <=> 2-Polyprenyl-3-methyl-6-methoxy-1,4-benzoquinone + S-Adenosyl-L-homocysteine (R08774). Catalysed by demethylmenaquinone methyltransferase / 2-methoxy-6-polyprenyl-1,4-benzoquinol methylase: ubiE, F9K07_26380.
- 2-Polyprenyl-3-methyl-6-methoxy-1,4-benzoquinone <=> 2-Polyprenyl-3-methyl-5-hydroxy-6-methoxy-1,4-benzoquinone. 2-Polyprenyl-3-methyl-6-methoxy-1,4-benzoquinone + Reduced acceptor + Oxygen <=> 2-Polyprenyl-3-methyl-5-hydroxy-6-methoxy-1,4-benzoquinone + Acceptor + H2O (R08775, EC 1.14.13.-). Catalysed by 3-demethoxyubiquinol 3-hydroxylase: coq7.
- D-Fructose 1,6-bisphosphate <=> Glycerone phosphate + D-Glyceraldehyde 3-phosphate (R01068, EC 4.1.2.13). Catalysed by fructose-bisphosphate aldolase, class II: F9K07_03295.
- D-Glyceraldehyde 3-phosphate <=> Glycerone phosphate (R01015, EC 5.3.1.1). Catalysed by triosephosphate isomerase (TIM): F9K07_11270.
- D-Glyceraldehyde 3-phosphate <=> 3-Phospho-D-glyceroyl phosphate. D-Glyceraldehyde 3-phosphate + Orthophosphate + NAD+ <=> 3-Phospho-D-glyceroyl phosphate + NADH + H+ (R01061, EC 1.2.1.12). Catalysed by glyceraldehyde 3-phosphate dehydrogenase (phosphorylating): gap (F9K07_29015).
- D-Glyceraldehyde 3-phosphate + D-Fructose 6-phosphate <=> D-Erythrose 4-phosphate + D-Xylulose 5-phosphate. D-Fructose 6-phosphate + D-Glyceraldehyde 3-phosphate <=> D-Erythrose 4-phosphate + D-Xylulose 5-phosphate (R01067, EC 2.2.1.1). Catalysed by transketolase: tkt (F9K07_29020).
- D-Glyceraldehyde 3-phosphate + Sedoheptulose 7-phosphate <=> D-Xylulose 5-phosphate + D-Ribose 5-phosphate. Sedoheptulose 7-phosphate + D-Glyceraldehyde 3-phosphate <=> D-Ribose 5-phosphate + D-Xylulose 5-phosphate (R01641, EC 2.2.1.1). Catalysed by transketolase: tkt.
- D-Ribose 5-phosphate <=> 5-Phospho-alpha-D-ribose 1-diphosphate. ATP + D-Ribose 5-phosphate <=> AMP + 5-Phospho-alpha-D-ribose 1-diphosphate (R01049, EC 2.7.6.1). Catalysed by ribose-phosphate pyrophosphokinase: F9K07_20320.
- D-Ribose 5-phosphate <=> D-Ribulose 5-phosphate (R01056, EC 5.3.1.6). Catalysed by ribose 5-phosphate isomerase A: rpiA (F9K07_16480).
- D-Glyceraldehyde 3-phosphate + Sedoheptulose 7-phosphate <=> D-Erythrose 4-phosphate + D-Fructose 6-phosphate. Sedoheptulose 7-phosphate + D-Glyceraldehyde 3-phosphate <=> D-Erythrose 4-phosphate + D-Fructose 6-phosphate (R08575, EC 2.2.1.2). Catalysed by transaldolase: tal (F9K07_25550).
- D-Fructose 6-phosphate <=> D-Fructose 1,6-bisphosphate. D-Fructose 1,6-bisphosphate + H2O <=> D-Fructose 6-phosphate + Orthophosphate (R00762, EC 3.1.3.11). Catalysed by fructose-1,6-bisphosphatase I: F9K07_22550.
- L-2-Aminoadipate <=> 2-Oxoadipate. L-2-Aminoadipate + 2-Oxoglutarate <=> 2-Oxoadipate + L-Glutamate (R01939, EC 2.6.1.39). Catalysed by 2-aminoadipate transaminase: F9K07_07330, F9K07_17515, F9K07_26670.
- 2-Oxoadipate <=> Glutaryl-CoA. 2-Oxoadipate + CoA + NAD+ <=> Glutaryl-CoA + CO2 + NADH + H+ (R01933, EC 1.2.1.-). Catalysed by dihydrolipoyl dehydrogenase: lpdA; 2-oxoglutarate dehydrogenase E2 component (dihydrolipoamide succinyltransferase): odhB.
- Glutaryl-CoA <=> Crotonoyl-CoA. Glutaryl-CoA + Electron-transferring flavoprotein <=> Crotonoyl-CoA + Reduced electron-transferring flavoprotein + CO2 (R02488, EC 1.3.8.6). Catalysed by glutaryl-CoA dehydrogenase: F9K07_21640.
- Indole <=> L-Tryptophan. L-Serine + Indole <=> L-Tryptophan + H2O (R00674, EC 4.2.1.20). Catalysed by tryptophan synthase alpha chain: F9K07_09605; tryptophan synthase beta chain: trpB.
- Shikimate <=> 3-Dehydroshikimate. Shikimate + PQQ <=> 3-Dehydroshikimate + PQQH2 (R02415, EC 1.1.5.8). Catalysed by quinate dehydrogenase (quinone): F9K07_14735.
- L-Arginine <=> Urea + L-Ornithine. L-Arginine + H2O <=> L-Ornithine + Urea (R00551, EC 3.5.3.1). Catalysed by arginase: rocF (F9K07_05295).
- L-Arginine <=> L-Citrulline. L-Arginine + H2O <=> L-Citrulline + Ammonia (R00552, EC 3.5.3.6). Catalysed by arginine deiminase: F9K07_15110.
- L-Arginine <=> Agmatine. L-Arginine <=> Agmatine + CO2 (R00566, EC 4.1.1.19). Catalysed by arginine decarboxylase: F9K07_15480.
- Agmatine <=> Putrescine. Agmatine + H2O <=> Putrescine + Urea (R01157, EC 3.5.3.11). Catalysed by agmatinase: speB (F9K07_01055).
- Propanoyl-CoA <=> (S)-Methylmalonyl-CoA. ATP + Propanoyl-CoA + HCO3- <=> ADP + Orthophosphate + (S)-Methylmalonyl-CoA (R01859, EC 6.4.1.3). Catalysed by propionyl-CoA carboxylase alpha subunit: F9K07_13805; propionyl-CoA carboxylase beta subunit: F9K07_13800.
- Prephenate <=> 3-(4-Hydroxyphenyl)pyruvate. Prephenate + NAD+ <=> 3-(4-Hydroxyphenyl)pyruvate + CO2 + NADH + H+ (R01728, EC 1.3.1.12). Catalysed by prephenate dehydrogenase: F9K07_19825.
- Isocitrate <=> Oxalosuccinate. Isocitrate + NADP+ <=> Oxalosuccinate + NADPH + H+ (R01899, EC 1.1.1.42). Catalysed by isocitrate dehydrogenase: F9K07_14205, F9K07_14215.
- Oxalosuccinate <=> 2-Oxoglutarate. Oxalosuccinate <=> 2-Oxoglutarate + CO2 (R00268, EC 1.1.1.42). Catalysed by isocitrate dehydrogenase: F9K07_14205, F9K07_14215.
- (S)-Malate <=> Fumarate. (S)-Malate <=> Fumarate + H2O (R01082, EC 4.2.1.2). Catalysed by fumarate hydratase, class I: F9K07_17070; fumarate hydratase subunit alpha: F9K07_17275; fumarate hydratase subunit beta: F9K07_17280; fumarate hydratase, class II: fumC (F9K07_17040).
- alpha-D-Glucose 6-phosphate <=> beta-D-Glucose 6-phosphate (R02739, EC 5.3.1.9). Catalysed by glucose-6-phosphate isomerase: F9K07_20240.
- beta-D-Glucose 6-phosphate <=> D-Glucono-1,5-lactone 6-phosphate. beta-D-Glucose 6-phosphate + NADP+ <=> D-Glucono-1,5-lactone 6-phosphate + NADPH + H+ (R02736, EC 1.1.1.363, 1.1.1.49). Catalysed by glucose-6-phosphate 1-dehydrogenase: zwf (F9K07_20220).
- D-Glucono-1,5-lactone 6-phosphate <=> 6-Phospho-D-gluconate. D-Glucono-1,5-lactone 6-phosphate + H2O <=> 6-Phospho-D-gluconate (R02035, EC 3.1.1.31). Catalysed by 6-phosphogluconolactonase: pgl (F9K07_20225); 6-phosphogluconolactonase: F9K07_06560.
- beta-D-Glucose 6-phosphate <=> D-Glucono-1,5-lactone 6-phosphate. beta-D-Glucose 6-phosphate + NAD+ <=> D-Glucono-1,5-lactone 6-phosphate + NADH + H+ (R10907, EC 1.1.1.363). Catalysed by glucose-6-phosphate 1-dehydrogenase: zwf.
- alpha-D-Glucose 6-phosphate <=> beta-D-Fructose 6-phosphate (R02740, EC 5.3.1.9). Catalysed by glucose-6-phosphate isomerase: F9K07_20240.
- alpha-D-Glucose 6-phosphate <=> D-Fructose 6-phosphate (R13199, EC 5.3.1.9). Catalysed by glucose-6-phosphate isomerase: F9K07_20240.
- D-Glucose 6-phosphate <=> D-Glucose. ATP + D-Glucose <=> ADP + D-Glucose 6-phosphate (R00299, EC 2.7.1.2). Catalysed by glucokinase: glk (F9K07_04675).
- D-Glucono-1,5-lactone <=> D-Gluconic acid. D-Glucono-1,5-lactone + H2O <=> D-Gluconic acid (R01519, EC 3.1.1.17). Catalysed by gluconolactonase: F9K07_00590, F9K07_01875, F9K07_07490, F9K07_07495, F9K07_09250, F9K07_22935.
- D-Glucose 6-phosphate <=> D-Fructose 6-phosphate (R00771, EC 5.3.1.9). Catalysed by glucose-6-phosphate isomerase: F9K07_20240.
- 1D-myo-Inositol 3-phosphate <=> myo-Inositol. 1D-myo-Inositol 3-phosphate + H2O <=> myo-Inositol + Orthophosphate (R01187, EC 3.1.3.25). Catalysed by myo-inositol-1(or 4)-monophosphatase: F9K07_11120.
- Starch <=> D-Glucose 1-phosphate. Starch + Orthophosphate <=> Amylose + D-Glucose 1-phosphate (R02111, EC 2.4.1.1). Catalysed by 4-alpha-glucanotransferase: treY.
- L-Homoserine <=> O-Succinyl-L-homoserine. Succinyl-CoA + L-Homoserine <=> CoA + O-Succinyl-L-homoserine (R01777, EC 2.3.1.46). Catalysed by homoserine O-acetyltransferase/O-succinyltransferase: F9K07_10735, F9K07_29240.
- Succinate <=> Succinyl-CoA. ATP + Succinate + CoA <=> ADP + Orthophosphate + Succinyl-CoA (R00405, EC 6.2.1.5). Catalysed by succinyl-CoA synthetase alpha subunit: F9K07_04870, sucD (F9K07_28935); succinyl-CoA synthetase beta subunit: F9K07_04860, sucC (F9K07_28940).
- Succinate <=> Fumarate. Quinone + Succinate <=> Hydroquinone + Fumarate (R02164, EC 1.3.5.1). Catalysed by succinate dehydrogenase flavoprotein subunit: F9K07_09675; succinate dehydrogenase iron-sulfur subunit: F9K07_09670, F9K07_14955; succinate dehydrogenase cytochrome b subunit: sdhC (F9K07_09685); succinate dehydrogenase membrane anchor subunit: sdhD (F9K07_09680).
- L-Threonine <=> Glycine. L-Threonine <=> Glycine + Acetaldehyde (R00751, EC 4.1.2.48). Catalysed by threonine aldolase: F9K07_17840, ltaE (F9K07_23440), ltaE (F9K07_26920).
- L-Threonine <=> 2-Oxobutanoate. L-Threonine <=> 2-Oxobutanoate + Ammonia (R00996, EC 4.3.1.19). Catalysed by threonine dehydratase: F9K07_01365, ilvA, F9K07_26695.
- Penicillin <=> 6-Aminopenicillanate. Penicillin + H2O <=> Carboxylate + 6-Aminopenicillanate (R02170, EC 3.5.1.11). Catalysed by penicillin G amidase: F9K07_15260.
- Penicillin <=> Penicilloic acid. Penicillin + H2O <=> Penicilloic acid (R06363, EC 3.5.2.6). Catalysed by beta-lactamase class A: bla (F9K07_16780).
- Fe-coproporphyrin III <=> Coproporphyrin III. Fe-coproporphyrin III + 2 H+ <=> Coproporphyrin III + Fe2+ (R11329, EC 4.99.1.9). Catalysed by protoporphyrin/coproporphyrin ferrochelatase: F9K07_18650.
- Aminofructose 6-phosphate <=> Iminoerythrose 4-phosphate. Aminofructose 6-phosphate + D-Ribose 5-phosphate <=> Iminoerythrose 4-phosphate + Sedoheptulose 7-phosphate (R06590, EC 2.2.1.1). Catalysed by transketolase: tkt.
- AMP <=> ADP. ATP + AMP <=> 2 ADP (R00127, EC 2.7.4.3). Catalysed by adenylate kinase: F9K07_14165.
- IMP <=> 1-(5'-Phosphoribosyl)-5-formamido-4-imidazolecarboxamide. IMP + H2O <=> 1-(5'-Phosphoribosyl)-5-formamido-4-imidazolecarboxamide (R01127, EC 3.5.4.10). Catalysed by phosphoribosylaminoimidazolecarboxamide formyltransferase / IMP cyclohydrolase: purH (F9K07_23960).
- IMP <=> Xanthosine 5'-phosphate. IMP + NAD+ + H2O <=> Xanthosine 5'-phosphate + NADH + H+ (R01130, EC 1.1.1.205). Catalysed by IMP dehydrogenase: guaB (F9K07_15385).
- Xanthosine 5'-phosphate <=> Xanthosine. Xanthosine 5'-phosphate + H2O <=> Xanthosine + Orthophosphate (R02719, EC 3.1.3.5). Catalysed by 5'-nucleotidase: F9K07_25705; 5'/3'-nucleotidase: F9K07_05055, surE (F9K07_18390).
- Xanthosine <=> Xanthine. Xanthosine + Orthophosphate <=> Xanthine + alpha-D-Ribose 1-phosphate (R02297, EC 2.4.2.1). Catalysed by purine/pyrimidine-nucleoside phosphorylase: F9K07_22390.
- L-Asparagine <=> L-Aspartate. L-Asparagine + H2O <=> L-Aspartate + Ammonia (R00485, EC 3.5.1.1). Catalysed by L-asparaginase: F9K07_14150.
- Sulfate <=> Adenylyl sulfate. ATP + Sulfate <=> Diphosphate + Adenylyl sulfate (R00529, EC 2.7.7.4). Catalysed by sulfate adenylyltransferase subunit 1: F9K07_16035; sulfate adenylyltransferase subunit 2: cysD (F9K07_16030).
- L-Asparagine <=> L-Aspartate. ATP + L-Aspartate + L-Glutamine + H2O <=> AMP + Diphosphate + L-Asparagine + L-Glutamate (R00578, EC 6.3.5.4). Catalysed by asparagine synthase (glutamine-hydrolysing): asnB (F9K07_08650), F9K07_13880.
- Ethanol <=> Acetaldehyde. Ethanol + NAD+ <=> Acetaldehyde + NADH + H+ (R00754, EC 1.1.1.1). Catalysed by S-(hydroxymethyl)glutathione dehydrogenase / alcohol dehydrogenase: F9K07_24825; alcohol dehydrogenase, propanol-preferring: adhP (F9K07_15590); alcohol / (R,R)-butanediol / aldehyde dehydrogenase: F9K07_06530.
- 5-Phosphoribosylamine <=> 5-Phospho-alpha-D-ribose 1-diphosphate. 5-Phosphoribosylamine + Diphosphate + L-Glutamate <=> L-Glutamine + 5-Phospho-alpha-D-ribose 1-diphosphate + H2O (R01072, EC 2.4.2.14). Catalysed by amidophosphoribosyltransferase: purF (F9K07_22365).
- L-Leucine <=> 4-Methyl-2-oxopentanoate. L-Leucine + H2O + NAD+ <=> 4-Methyl-2-oxopentanoate + Ammonia + NADH + H+ (R01088, EC 1.4.1.9). Catalysed by leucine dehydrogenase: F9K07_07320.
- L-Leucine <=> 4-Methyl-2-oxopentanoate. L-Leucine + 2-Oxoglutarate <=> 4-Methyl-2-oxopentanoate + L-Glutamate (R01090, EC 2.6.1.42). Catalysed by branched-chain amino acid aminotransferase: F9K07_02215.
- Butanoyl-CoA <=> Crotonoyl-CoA. Butanoyl-CoA + FAD <=> FADH2 + Crotonoyl-CoA (R01175, EC 1.3.8.1, 1.3.8.7). Catalysed by butyryl-CoA dehydrogenase: F9K07_03930; acyl-CoA dehydrogenase: F9K07_00330, F9K07_02665, F9K07_02845, F9K07_02965, F9K07_03700, F9K07_03980, F9K07_06665, F9K07_07785, F9K07_11950, F9K07_14085, F9K07_22330, F9K07_22795, F9K07_24620, F9K07_30310.
- alpha-D-Glucose <=> beta-D-Glucose (R01602, EC 5.1.3.3). Catalysed by aldose 1-epimerase: F9K07_09015.
- beta-D-Glucose <=> beta-D-Glucose 6-phosphate. ATP + beta-D-Glucose <=> ADP + beta-D-Glucose 6-phosphate (R01600, EC 2.7.1.2). Catalysed by glucokinase: glk.
- Apo-[acyl-carrier protein] <=> Acyl-carrier protein. CoA + Apo-[acyl-carrier protein] <=> Adenosine 3',5'-bisphosphate + Acyl-carrier protein (R01625, EC 2.7.8.7). Catalysed by holo-[acyl-carrier protein] synthase: F9K07_09585.
- alpha-D-Glucose <=> alpha-D-Glucose 6-phosphate. ATP + alpha-D-Glucose <=> ADP + alpha-D-Glucose 6-phosphate (R01786, EC 2.7.1.2). Catalysed by glucokinase: glk.
- (S)-3-Hydroxybutanoyl-CoA <=> Acetoacetyl-CoA. (S)-3-Hydroxybutanoyl-CoA + NAD+ <=> Acetoacetyl-CoA + NADH + H+ (R01975, EC 1.1.1.35). Catalysed by 3-hydroxyacyl-CoA dehydrogenase / enoyl-CoA hydratase / 3-hydroxybutyryl-CoA epimerase: F9K07_03155, F9K07_13550.
- N-Acetylornithine <=> N-Acetyl-L-glutamate 5-semialdehyde. N-Acetylornithine + 2-Oxoglutarate <=> N-Acetyl-L-glutamate 5-semialdehyde + L-Glutamate (R02283, EC 2.6.1.11). Catalysed by acetylornithine/N-succinyldiaminopimelate aminotransferase: F9K07_10105.
- Long-chain acyl-CoA <=> Long-chain alcohol. Long-chain acyl-CoA + 2 NADPH + 2 H+ <=> Long-chain alcohol + 2 NADP+ + CoA (R10104, EC 1.2.1.84). Catalysed by alcohol-forming fatty acyl-CoA reductase: F9K07_05415.
- Long-chain alcohol <=> Wax ester. Long-chain acyl-CoA + Long-chain alcohol <=> CoA + Wax ester (R13459, EC 2.3.1.75). Catalysed by wax synthase / diacylglycerol O-acyltransferase: F9K07_05380.
- (R,R)-Butane-2,3-diol <=> (R)-Acetoin. (R,R)-Butane-2,3-diol + NAD+ <=> (R)-Acetoin + NADH + H+ (R02946, EC 1.1.1.4). Catalysed by meso-butanediol dehydrogenase / (S,S)-butanediol dehydrogenase / diacetyl reductase: F9K07_06180; alcohol / (R,R)-butanediol / aldehyde dehydrogenase: F9K07_06530.
- (S)-3-Hydroxybutanoyl-CoA <=> Crotonoyl-CoA. (S)-3-Hydroxybutanoyl-CoA <=> Crotonoyl-CoA + H2O (R03026, EC 4.2.1.150, 4.2.1.17). Catalysed by enoyl-CoA hydratase: F9K07_05585, F9K07_24065; short-chain-enoyl-CoA hydratase: F9K07_00540, F9K07_02820, F9K07_05135, F9K07_15890, F9K07_16885; 3-hydroxyacyl-CoA dehydrogenase / enoyl-CoA hydratase / 3-hydroxybutyryl-CoA epimerase: F9K07_03155, F9K07_13550.
- (S)-2-Methylbutanoyl-CoA <=> 2-Methylbut-2-enoyl-CoA. (S)-2-Methylbutanoyl-CoA + Acceptor <=> 2-Methylbut-2-enoyl-CoA + Reduced acceptor (R03172, EC 1.3.8.1, 1.3.8.7). Catalysed by butyryl-CoA dehydrogenase: F9K07_03930; acyl-CoA dehydrogenase: F9K07_00330, F9K07_02665, F9K07_02845, F9K07_02965, F9K07_03700, F9K07_03980, F9K07_06665, F9K07_07785, F9K07_11950, F9K07_14085, F9K07_22330, F9K07_22795, F9K07_24620, F9K07_30310.
- (S,S)-Butane-2,3-diol <=> (S)-Acetoin. (S,S)-Butane-2,3-diol + NAD+ <=> (S)-Acetoin + NADH + H+ (R03707, EC 1.1.1.76). Catalysed by meso-butanediol dehydrogenase / (S,S)-butanediol dehydrogenase / diacetyl reductase: F9K07_06180.
- 5-Phosphoribosylamine <=> 5'-Phosphoribosylglycinamide. ATP + 5-Phosphoribosylamine + Glycine <=> ADP + Orthophosphate + 5'-Phosphoribosylglycinamide (R04144, EC 6.3.4.13). Catalysed by phosphoribosylamine---glycine ligase: purD (F9K07_14300).
- 5'-Phosphoribosylglycinamide <=> 5'-Phosphoribosyl-N-formylglycinamide. 10-Formyltetrahydrofolate + 5'-Phosphoribosylglycinamide <=> Tetrahydrofolate + 5'-Phosphoribosyl-N-formylglycinamide (R04325, EC 2.1.2.2). Catalysed by phosphoribosylglycinamide formyltransferase 1: F9K07_08880.
- 5'-Phosphoribosyl-N-formylglycinamide <=> 2-(Formamido)-N1-(5'-phosphoribosyl)acetamidine. ATP + 5'-Phosphoribosyl-N-formylglycinamide + L-Glutamine + H2O <=> ADP + Orthophosphate + 2-(Formamido)-N1-(5'-phosphoribosyl)acetamidine + L-Glutamate (R04463, EC 6.3.5.3). Catalysed by phosphoribosylformylglycinamidine synthase: purL (F9K07_14500).
- 2-(Formamido)-N1-(5'-phosphoribosyl)acetamidine <=> Aminoimidazole ribotide. ATP + 2-(Formamido)-N1-(5'-phosphoribosyl)acetamidine <=> ADP + Orthophosphate + Aminoimidazole ribotide (R04208, EC 6.3.3.1). Catalysed by phosphoribosylformylglycinamidine cyclo-ligase: F9K07_10155.
- Aminoimidazole ribotide <=> 5-Carboxyamino-1-(5-phospho-D-ribosyl)imidazole. ATP + Aminoimidazole ribotide + HCO3- <=> ADP + Orthophosphate + 5-Carboxyamino-1-(5-phospho-D-ribosyl)imidazole (R07404, EC 6.3.4.18). Catalysed by 5-(carboxyamino)imidazole ribonucleotide synthase: F9K07_27175.
- 5-Carboxyamino-1-(5-phospho-D-ribosyl)imidazole <=> 1-(5-Phospho-D-ribosyl)-5-amino-4-imidazolecarboxylate (R07405, EC 5.4.99.18). Catalysed by 5-(carboxyamino)imidazole ribonucleotide mutase: purE (F9K07_27170).
- 1-(5-Phospho-D-ribosyl)-5-amino-4-imidazolecarboxylate <=> 1-(5'-Phosphoribosyl)-5-amino-4-(N-succinocarboxamide)-imidazole. ATP + 1-(5-Phospho-D-ribosyl)-5-amino-4-imidazolecarboxylate + L-Aspartate <=> ADP + Orthophosphate + 1-(5'-Phosphoribosyl)-5-amino-4-(N-succinocarboxamide)-imidazole (R04591, EC 6.3.2.6). Catalysed by phosphoribosylaminoimidazole-succinocarboxamide synthase: F9K07_03290.
- 1-(5'-Phosphoribosyl)-5-amino-4-(N-succinocarboxamide)-imidazole <=> 1-(5'-Phosphoribosyl)-5-amino-4-imidazolecarboxamide. 1-(5'-Phosphoribosyl)-5-amino-4-(N-succinocarboxamide)-imidazole <=> Fumarate + 1-(5'-Phosphoribosyl)-5-amino-4-imidazolecarboxamide (R04559, EC 4.3.2.2). Catalysed by adenylosuccinate lyase: purB (F9K07_28875).
- 1-(5'-Phosphoribosyl)-5-amino-4-imidazolecarboxamide <=> 1-(5'-Phosphoribosyl)-5-formamido-4-imidazolecarboxamide. 10-Formyltetrahydrofolate + 1-(5'-Phosphoribosyl)-5-amino-4-imidazolecarboxamide <=> Tetrahydrofolate + 1-(5'-Phosphoribosyl)-5-formamido-4-imidazolecarboxamide (R04560, EC 2.1.2.3). Catalysed by phosphoribosylaminoimidazolecarboxamide formyltransferase / IMP cyclohydrolase: purH.
- 5'-Phosphoribosylglycinamide <=> 5'-Phosphoribosyl-N-formylglycinamide. Formate + ATP + 5'-Phosphoribosylglycinamide <=> ADP + Orthophosphate + 5'-Phosphoribosyl-N-formylglycinamide (R06974, EC 6.3.1.21). Catalysed by phosphoribosylglycinamide formyltransferase 2: purT (F9K07_05220).
- (2S,3S)-3-Hydroxy-2-methylbutanoyl-CoA <=> 2-Methylacetoacetyl-CoA. (2S,3S)-3-Hydroxy-2-methylbutanoyl-CoA + NAD+ <=> 2-Methylacetoacetyl-CoA + NADH + H+ (R04203, EC 1.1.1.35). Catalysed by 3-hydroxyacyl-CoA dehydrogenase / enoyl-CoA hydratase / 3-hydroxybutyryl-CoA epimerase: F9K07_03155, F9K07_13550.
- (2S,3S)-3-Hydroxy-2-methylbutanoyl-CoA <=> 2-Methylbut-2-enoyl-CoA. (2S,3S)-3-Hydroxy-2-methylbutanoyl-CoA <=> 2-Methylbut-2-enoyl-CoA + H2O (R04204, EC 4.2.1.17). Catalysed by enoyl-CoA hydratase: F9K07_05585, F9K07_24065; 3-hydroxyacyl-CoA dehydrogenase / enoyl-CoA hydratase / 3-hydroxybutyryl-CoA epimerase: F9K07_03155, F9K07_13550.
- 2-Octaprenyl-6-methoxy-1,4-benzoquinone <=> 2-Octaprenyl-3-methyl-6-methoxy-1,4-benzoquinone. 2-Octaprenyl-6-methoxy-1,4-benzoquinone + S-Adenosyl-L-methionine <=> 2-Octaprenyl-3-methyl-6-methoxy-1,4-benzoquinone + S-Adenosyl-L-homocysteine (R04990). Catalysed by demethylmenaquinone methyltransferase / 2-methoxy-6-polyprenyl-1,4-benzoquinol methylase: ubiE, F9K07_26380.
- 2-Octaprenyl-3-methyl-5-hydroxy-6-methoxy-1,4-benzoquinone <=> Ubiquinone-8. 2-Octaprenyl-3-methyl-5-hydroxy-6-methoxy-1,4-benzoquinone + S-Adenosyl-L-methionine <=> Ubiquinone-8 + S-Adenosyl-L-homocysteine (R05614, EC 2.1.1.64). Catalysed by 2-polyprenyl-6-hydroxyphenyl methylase / 3-demethylubiquinone-9 3-methyltransferase: ubiG.
- meso-2,3-Butanediol <=> (R)-Acetoin. meso-2,3-Butanediol + NAD+ <=> (R)-Acetoin + NADH + H+ (R10505, EC 1.1.1.-). Catalysed by meso-butanediol dehydrogenase / (S,S)-butanediol dehydrogenase / diacetyl reductase: F9K07_06180.
- UDP-glucose <=> D-Glucose 1-phosphate. UTP + D-Glucose 1-phosphate <=> Diphosphate + UDP-glucose (R00289, EC 2.7.7.9). Catalysed by UTP--glucose-1-phosphate uridylyltransferase: galU (F9K07_09470).
- UDP-glucose <=> alpha,alpha'-Trehalose 6-phosphate. UDP-glucose + alpha-D-Glucose 6-phosphate <=> UDP + alpha,alpha'-Trehalose 6-phosphate (R02737, EC 2.4.1.15). Catalysed by trehalose 6-phosphate synthase: F9K07_04685.
- alpha,alpha'-Trehalose 6-phosphate <=> alpha,alpha-Trehalose. alpha,alpha'-Trehalose 6-phosphate + H2O <=> alpha,alpha-Trehalose + Orthophosphate (R02778, EC 3.1.3.12). Catalysed by trehalose 6-phosphate phosphatase: otsB (F9K07_04695).
- Prephytoene diphosphate <=> all-trans-Phytoene + Diphosphate (R07270, EC 2.5.1.32). Catalysed by 15-cis-phytoene synthase: hpnD.
- Enzyme N6-(dihydrolipoyl)lysine + NAD+ <=> Enzyme N6-(lipoyl)lysine + NADH + H+ (R07618, EC 1.8.1.4). Catalysed by dihydrolipoyl dehydrogenase: lpdA.

Other genes on the map:
- plsX (F9K07_09495): phosphate acyltransferase PlsX [K03621; EC 2.3.1.274]

Modules complete in this genome:
- Valine/isoleucine biosynthesis, pyruvate => valine / 2-oxobutanoate => isoleucine (M00019)
- Cysteine biosynthesis, serine => cysteine (M00021)
- Shikimate pathway, phosphoenolpyruvate + erythrose-4P => chorismate (M00022)
- Tryptophan biosynthesis, chorismate => tryptophan (M00023)
- Phenylalanine biosynthesis, chorismate => phenylpyruvate => phenylalanine (M00024)
- Riboflavin biosynthesis, plants and bacteria, GTP => riboflavin/FMN/FAD (M00125)
- Histidine biosynthesis, PRPP => histidine (M00026)
- Glyoxylate cycle (M00012)
- Pantothenate biosynthesis, valine/L-aspartate => pantothenate (M00119)
- Threonine biosynthesis, aspartate => homoserine => threonine (M00018)
- Heme biosynthesis, plants and bacteria, glutamate => heme (M00121)
- Trehalose biosynthesis, D-glucose-1P => trehalose (M00565)
- Leucine biosynthesis, 2-oxoisovalerate => 2-oxoisocaproate (M00432)
- dTDP-L-Rha biosynthesis, Glc-1P => dTDP-L-Rha (M00793)
